Phenylalanine, tyrosine and tryptophan biosynthesis in an organism or community that the file does not name
Subsystem of S87_minglc_871_04-11-2021 (andreas-wagner-uzh/community-assembly-2022), a genome-scale metabolic model of an organism or community that the file does not name. It holds 5 reactions.
The model file names no subsystems; reactions are grouped by the subsystem or pathway that their identifiers have in BiGG, VMH, KEGG or MetaCyc, so a group may be only a fragment of its pathway.

1. Chorismate pyruvate-lyase (amino-accepting) (R00985)
   NH3 + chor → H2O + Pyruvate + anth  (cytosol)

2. shikimate:NAD+ 3-oxidoreductase (R06847)
   NAD + skm ⇌ NADH + H+ + 3dhsk  (cytosol)

3. L-Aspartate:2-oxoglutarate aminotransferase (R01731)
   L-Aspartate + pphn → Oxaloacetate + Pretyrosine  (cytosol)

4. L-arogenate:NAD+ oxidoreductase (R00733)
   NADP + Pretyrosine → NADPH + CO2 + H+ + L-Tyrosine  (cytosol)

5. L-arogenate:2-oxoglutarate aminotransferase (R07276)
   2-Oxoglutarate + Pretyrosine ⇌ L-Glutamate + pphn  (cytosol)